Pathway: Ubiquinone and other terpenoid-quinone biosynthesis - Klebsiella sp. LTGPAF-6F
KEGG pathway kll00130
Organism: Klebsiella sp. LTGPAF-6F (Prokaryotes > Bacteria > Enterobacteria > Klebsiella)
The steps and any description are KEGG's general ones. This genome's genes are matched to them by orthology.
Class: Metabolism > Metabolism of cofactors and vitamins

## Menaquinone biosynthesis, chorismate (+ polyprenyl-PP) => menaquinol (module M00116, complete in this genome)
1. Chorismate <=> Isochorismate (R01717, EC 5.4.4.2). Catalysed by isochorismate synthase: BJF97_08275; menaquinone-specific isochorismate synthase: BJF97_20460.
2. Isochorismate => 2-Succinyl-5-enolpyruvyl-6-hydroxy-3-cyclohexene-1-carboxylate. Isochorismate + 2-Oxoglutarate <=> 2-Succinyl-5-enolpyruvyl-6-hydroxy-3-cyclohexene-1-carboxylate + CO2 (R08165, EC 2.2.1.9). Catalysed by 2-succinyl-5-enolpyruvyl-6-hydroxy-3-cyclohexene-1-carboxylate synthase: BJF97_20455.
3. 2-Succinyl-5-enolpyruvyl-6-hydroxy-3-cyclohexene-1-carboxylate => (1R,6R)-6-Hydroxy-2-succinylcyclohexa-2,4-diene-1-carboxylate. 2-Succinyl-5-enolpyruvyl-6-hydroxy-3-cyclohexene-1-carboxylate <=> (1R,6R)-6-Hydroxy-2-succinylcyclohexa-2,4-diene-1-carboxylate + Pyruvate (R08166, EC 4.2.99.20). Catalysed by 2-succinyl-6-hydroxy-2,4-cyclohexadiene-1-carboxylate synthase: BJF97_20450.
4. (1R,6R)-6-Hydroxy-2-succinylcyclohexa-2,4-diene-1-carboxylate => 2-Succinylbenzoate. 2-Succinylbenzoate + H2O <=> (1R,6R)-6-Hydroxy-2-succinylcyclohexa-2,4-diene-1-carboxylate (R04031, EC 4.2.1.113). Catalysed by o-succinylbenzoate synthase: BJF97_20440.
5. 2-Succinylbenzoate => 2-Succinylbenzoyl-CoA. ATP + 2-Succinylbenzoate + CoA <=> AMP + Diphosphate + 2-Succinylbenzoyl-CoA (R04030, EC 6.2.1.26). Catalysed by o-succinylbenzoate---CoA ligase: BJF97_20435.
6. 2-Succinylbenzoyl-CoA <=> 1,4-Dihydroxy-2-naphthoyl-CoA. 2-Succinylbenzoyl-CoA <=> 1,4-Dihydroxy-2-naphthoyl-CoA + H2O (R07263, EC 4.1.3.36). Catalysed by naphthoate synthase: BJF97_20445.
7. 1,4-Dihydroxy-2-naphthoyl-CoA => 1,4-Dihydroxy-2-naphthoate. 1,4-Dihydroxy-2-naphthoyl-CoA + H2O <=> 1,4-Dihydroxy-2-naphthoate + CoA (R07262, EC 3.1.2.28). Catalysed by 1,4-dihydroxy-2-naphthoyl-CoA hydrolase: BJF97_16990.
8. 1,4-Dihydroxy-2-naphthoate + all-trans-Polyprenyl diphosphate => Demethylmenaquinol. all-trans-Polyprenyl diphosphate + 1,4-Dihydroxy-2-naphthoate <=> Demethylmenaquinol + Diphosphate + CO2 (R10757, EC 2.5.1.74). Catalysed by 1,4-dihydroxy-2-naphthoate polyprenyltransferase: BJF97_00540.
9. Demethylmenaquinol => Menaquinol. Demethylmenaquinol + S-Adenosyl-L-methionine <=> Menaquinol + S-Adenosyl-L-homocysteine (R09736, EC 2.1.1.163). Catalysed by demethylmenaquinone methyltransferase / 2-methoxy-6-polyprenyl-1,4-benzoquinol methylase: BJF97_01095.

## Ubiquinone biosynthesis, prokaryotes, chorismate (+ polyprenyl-PP) => ubiquinol (module M00117, complete in this genome)
1. Chorismate <=> 4-Hydroxybenzoate. 4-Hydroxybenzoate + Pyruvate <=> Chorismate (R01302, EC 4.1.3.40). Catalysed by chorismate lyase: BJF97_01630.
2. 4-Hydroxybenzoate + all-trans-Polyprenyl diphosphate => 4-Hydroxy-3-polyprenylbenzoate. all-trans-Polyprenyl diphosphate + 4-Hydroxybenzoate <=> 4-Hydroxy-3-polyprenylbenzoate + Diphosphate (R05000, EC 2.5.1.39). Catalysed by 4-hydroxybenzoate polyprenyltransferase: BJF97_01635.
3. 4-Hydroxy-3-polyprenylbenzoate => 2-Polyprenylphenol. 2-Polyprenylphenol + CO2 <=> 4-Hydroxy-3-polyprenylbenzoate (R04985, EC 4.1.1.98). Catalysed by 4-hydroxy-3-polyprenylbenzoate decarboxylase: BJF97_01135; flavin prenyltransferase: BJF97_20720, BJF97_23245, BJF97_24540.
4. 2-Polyprenylphenol => 2-Polyprenyl-6-hydroxyphenol. 2-Polyprenylphenol + NADPH + H+ + Oxygen <=> 2-Polyprenyl-6-hydroxyphenol + NADP+ + H2O (R08768, EC 1.14.13.240). Catalysed by 2-polyprenylphenol 6-hydroxylase: BJF97_24680.
5. 2-Polyprenyl-6-hydroxyphenol => 2-Polyprenyl-6-methoxyphenol. 2-Polyprenyl-6-hydroxyphenol + S-Adenosyl-L-methionine <=> 2-Polyprenyl-6-methoxyphenol + S-Adenosyl-L-homocysteine (R08769, EC 2.1.1.222). Catalysed by 2-polyprenyl-6-hydroxyphenyl methylase / 3-demethylubiquinone-9 3-methyltransferase: BJF97_20305.
6. 2-Polyprenyl-6-methoxyphenol => 2-Methoxy-6-all-trans-polyprenyl-1,4-benzoquinol. 2-Polyprenyl-6-methoxyphenol + Oxygen <=> 2-Methoxy-6-all-trans-polyprenyl-1,4-benzoquinol + H2O (R12658, EC 1.14.13.-). Catalysed by 2-octaprenyl-6-methoxyphenol hydroxylase: BJF97_24685.
7. 2-Methoxy-6-all-trans-polyprenyl-1,4-benzoquinol => 5-Methoxy-2-methyl-3-(all-trans-polyprenyl)benzene-1,4-diol. S-Adenosyl-L-methionine + 2-Methoxy-6-all-trans-polyprenyl-1,4-benzoquinol <=> S-Adenosyl-L-homocysteine + 5-Methoxy-2-methyl-3-(all-trans-polyprenyl)benzene-1,4-diol (R09737, EC 2.1.1.201). Catalysed by demethylmenaquinone methyltransferase / 2-methoxy-6-polyprenyl-1,4-benzoquinol methylase: BJF97_01095.
8. 5-Methoxy-2-methyl-3-(all-trans-polyprenyl)benzene-1,4-diol => 3-Demethylubiquinol. 5-Methoxy-2-methyl-3-(all-trans-polyprenyl)benzene-1,4-diol + Reduced acceptor + Oxygen <=> 3-Demethylubiquinol + Acceptor + H2O (R12067, EC 1.14.99.60). Catalysed by 3-demethoxyubiquinol 3-hydroxylase: ubiF (BJF97_08650).
9. 3-Demethylubiquinol => Ubiquinol. S-Adenosyl-L-methionine + 3-Demethylubiquinol <=> S-Adenosyl-L-homocysteine + Ubiquinol (R12657, EC 2.1.1.64). Catalysed by 2-polyprenyl-6-hydroxyphenyl methylase / 3-demethylubiquinone-9 3-methyltransferase: BJF97_20305.

## Ubiquinone biosynthesis, O2-independent, prokaryotes, chorismate (+ polyprenyl-PP) => ubiquinol (module M00989, complete in this genome)
1. Chorismate <=> 4-Hydroxybenzoate. Reaction R01302 (BJF97_01630), as in step 1 of module M00117.
2. 4-Hydroxybenzoate + all-trans-Polyprenyl diphosphate => 4-Hydroxy-3-polyprenylbenzoate. Reaction R05000 (BJF97_01635), as in step 2 of module M00117.
3. 4-Hydroxy-3-polyprenylbenzoate => 2-Polyprenylphenol. Reaction R04985 (BJF97_01135, BJF97_20720, BJF97_23245, BJF97_24540), as in step 3 of module M00117.
4. 2-Polyprenylphenol => 2-Polyprenyl-6-hydroxyphenol. 2-Polyprenylphenol + Prephenate + Acceptor <=> 2-Polyprenyl-6-hydroxyphenol + Phenylpyruvate + CO2 + Reduced acceptor (R13439, EC 1.97.1.15). Catalysed by 2-(all-trans-polyprenyl)phenol 6-hydroxylase (prephenate) UbiU: BJF97_25785; 2-(all-trans-polyprenyl)phenol 6-hydroxylase (prephenate) UbiV: BJF97_25790.
5. 2-Polyprenyl-6-hydroxyphenol => 2-Polyprenyl-6-methoxyphenol. Reaction R08769 (BJF97_20305), as in step 5 of module M00117.
6. 2-Polyprenyl-6-methoxyphenol => 2-Methoxy-6-all-trans-polyprenyl-1,4-benzoquinol. 2-Polyprenyl-6-methoxyphenol + Prephenate + Acceptor <=> 2-Methoxy-6-all-trans-polyprenyl-1,4-benzoquinol + Phenylpyruvate + CO2 + Reduced acceptor (R13440, EC 1.97.1.15). Catalysed by 2-(all-trans-polyprenyl)phenol 6-hydroxylase (prephenate) UbiU: BJF97_25785; 2-(all-trans-polyprenyl)phenol 6-hydroxylase (prephenate) UbiV: BJF97_25790.
7. 2-Methoxy-6-all-trans-polyprenyl-1,4-benzoquinol => 5-Methoxy-2-methyl-3-(all-trans-polyprenyl)benzene-1,4-diol. Reaction R09737 (BJF97_01095), as in step 7 of module M00117.
8. 5-Methoxy-2-methyl-3-(all-trans-polyprenyl)benzene-1,4-diol => 3-Demethylubiquinol. 5-Methoxy-2-methyl-3-(all-trans-polyprenyl)benzene-1,4-diol + Prephenate + Acceptor <=> 3-Demethylubiquinol + Phenylpyruvate + CO2 + Reduced acceptor (R13441, EC 1.97.1.15). Catalysed by 2-(all-trans-polyprenyl)phenol 6-hydroxylase (prephenate) UbiU: BJF97_25785; 2-(all-trans-polyprenyl)phenol 6-hydroxylase (prephenate) UbiV: BJF97_25790.
9. 3-Demethylubiquinol => Ubiquinol. Reaction R12657 (BJF97_20305), as in step 9 of module M00117.

## Further reactions
- Phylloquinone => Phylloquinol. Phylloquinone + NADH + H+ <=> Phylloquinol + NAD+ (R03816, EC 1.6.5.2). Catalysed by NAD(P)H dehydrogenase (quinone): BJF97_02005, BJF97_04080; NAD(P)H dehydrogenase (quinone): BJF97_11240; NAD(P)H dehydrogenase (quinone): BJF97_03430.
- Links 2-Polyprenyl-3-methyl-6-methoxy-1,4-benzoquinone and 2-Polyprenyl-3-methyl-5-hydroxy-6-methoxy-1,4-benzoquinone. 2-Polyprenyl-3-methyl-6-methoxy-1,4-benzoquinone + Reduced acceptor + Oxygen <=> 2-Polyprenyl-3-methyl-5-hydroxy-6-methoxy-1,4-benzoquinone + Acceptor + H2O (R08775, EC 1.14.13.-). Catalysed by 3-demethoxyubiquinol 3-hydroxylase: ubiF.
- Menaquinone => Menaquinol. Menaquinone + H+ + NADH <=> Menaquinol + NAD+ (R02964, EC 1.6.5.2). Catalysed by NAD(P)H dehydrogenase (quinone): BJF97_02005, BJF97_04080; NAD(P)H dehydrogenase (quinone): BJF97_11240; NAD(P)H dehydrogenase (quinone): BJF97_03430.
- 2-Polyprenyl-6-methoxyphenol + Oxygen <=> 2-Polyprenyl-6-methoxy-1,4-benzoquinone + H2O (R08773, EC 1.14.13.-). Catalysed by 2-octaprenyl-6-methoxyphenol hydroxylase: BJF97_24685.
- 2-Polyprenyl-6-methoxy-1,4-benzoquinone + S-Adenosyl-L-methionine <=> 2-Polyprenyl-3-methyl-6-methoxy-1,4-benzoquinone + S-Adenosyl-L-homocysteine (R08774). Catalysed by demethylmenaquinone methyltransferase / 2-methoxy-6-polyprenyl-1,4-benzoquinol methylase: BJF97_01095.

## Other genes on the map
- BJF97_25780: hypothetical protein [K24843]

## Modules complete in this genome
- Menaquinone biosynthesis, chorismate (+ polyprenyl-PP) => menaquinol (M00116)
- Ubiquinone biosynthesis, prokaryotes, chorismate (+ polyprenyl-PP) => ubiquinol (M00117)
- Ubiquinone biosynthesis, O2-independent, prokaryotes, chorismate (+ polyprenyl-PP) => ubiquinol (M00989)
